One subsystem of MGYG000318321.gff (ParkinsonLab/ChickenGIT_modeling), a genome-scale metabolic model of an organism or community that the file does not name: 7 reactions and 1 gene.

1. pyruvate:pyruvate acetaldehydetransferase (decarboxylating), EC 2.2.1.6, 4.1.3.18
   2 Pyruvate + H+ → CO2 + ALCTT  (cytosol)
   Genes: MGYG000318321_32_8246_6600

2. 2-Acetolactate pyruvate-lyase (carboxylating), EC 2.2.1.6, 4.1.3.18
   ALCTT + TPP ⇌ Pyruvate + 2-Hydroxyethyl-ThPP  (cytosol)
   Genes: MGYG000318321_32_8246_6600

3. pyruvate:thiamin diphosphate acetaldehydetransferase (decarboxylating), EC 2.2.1.6, 4.1.3.18
   Pyruvate + H+ + TPP → CO2 + 2-Hydroxyethyl-ThPP  (cytosol)
   Genes: MGYG000318321_32_8246_6600

4. (S)-2-Aceto-2-hydroxybutanoate pyruvate-lyase (carboxylating), EC 2.2.1.6, 4.1.3.18
   2-Hydroxyethyl-ThPP + 2-Oxobutyrate ⇌ TPP + 2-Aceto-2-hydroxybutanoate  (cytosol)
   Genes: MGYG000318321_32_8246_6600

5. (S)-2-Acetolactate pyruvate-lyase (carboxylating), EC 2.2.1.6, 4.1.3.18
   TPP + (2S)-2-hydroxy-2-methyl-3-oxobutanoate ⇌ Pyruvate + 2-Hydroxyethyl-ThPP  (cytosol)
   Genes: MGYG000318321_32_8246_6600

6. pyruvate:2-oxobutanoate acetaldehydetransferase (decarboxylating), EC 2.2.1.6, 4.1.3.18
   Pyruvate + H+ + 2-Oxobutyrate → CO2 + 2-Aceto-2-hydroxybutanoate  (cytosol)
   Genes: MGYG000318321_32_8246_6600

7. pyruvate:pyruvate acetaldehydetransferase (decarboxylating), EC 2.2.1.6, 4.1.3.18
   2 Pyruvate + H+ → CO2 + (2S)-2-hydroxy-2-methyl-3-oxobutanoate  (cytosol)
   Genes: MGYG000318321_32_8246_6600

Subsystem: pyruvate fermentation to (R)-acetoin II